Taurine and hypotaurine metabolism in Escherichia coli ATCC 25922
Subsystem of AGORA2 Escherichia coli ATCC 25922, a genome-scale metabolic model of Escherichia coli ATCC 25922, version 2.01. It holds 3 reactions and 7 genes.

1. 3-Sulfoalanine Carboxy-Lyase, EC 4.1.1.15, 4.1.1.29
   L-cysteate(1-) + H+ => CO2 + Taurine  (cytosol)
   Genes: WP_000978663.1 or WP_001295380.1

2. L-arginine:taurine amidinotransferase
   L-arginine + Taurine <=> Ornithine + Taurocyamine  (cytosol)
   Genes: DR76_RS21930 or DR76_RS02585 or DR76_RS13090 or DR76_RS01860

3. Hypotaurine:NAD+ Oxidoreductase
   H2O + Hypotaurine + NAD+ <=> H+ + NADH + Taurine  (cytosol)
   Genes: WP_000160795.1